One subsystem of recon3d_qflux (kemplab/FBA-pipeline), a genome-scale metabolic model of Homo sapiens: 1972 reactions and 40 genes (part 3 of 5).

47. HMR_0690, EC 3.2.1.46
   Fatty-Acid-Ld-Ps-Pool => 0.0043 Adrenic Acid + 0.2005 Arachidonate + 0.0005 Arachidic Acid + 0.0329 Docosapentaenoic Acid + 0.0931 Cervonic Acid, C22:6 N-3 + 0.0055 (4Z,7Z,10Z,13Z,16Z)-Docosa-4,7,10,13,16-Pentaenoic Acid + 0.0089 Dihomo-Gamma-Linolenate + 0.0174 Omega-3-Arachidonic Acid + 0.0005 (9E)-Octadecenoic Acid + 0.0005 Dodecanoic Acid + 0.0055 Tetradecanoic Acid + 0.0005 9E-Tetradecenoic Acid (N-C14:1) + 0.0337 Hexadecanoate (N-C16:0) + 0.0058 Hexadecenoate (N-C16:1) + 0.4731 Octadecanoate (N-C18:0) + 0.0323 Octadecenoate (N-C18:1) + 0.0177 Linoleate + 0.0005 Linoelaidic Acid (All Trans C18:2) + 0.0005 Pentadecanoic Acid + 0.0005 Margaric Acid + 0.0131 Vaccenic Acid + 0.0011 Gamma-Linolenate + 0.0035 Alpha-Linolenate + 0.0025 Stearidonic Acid C18:4, N-3 + 0.0286 Timnodonic Acid C20:5, N-3 + 0.0005 Lignocerate + 0.0005 Nervonic Acid + 0.0005 9Z,12Z,15Z,18Z-Tetracosatetraenoic Acid + 0.0005 6Z,9Z,12Z,15Z,18Z-Tetracosapentaenoic Acid + 0.0005 9Z,12Z,15Z,18Z,21Z-Tetracosapentaenoic Acid + 0.0005 6Z,9Z,12Z,15Z,18Z,21Z-Tetracosahexaenoic Acid + 0.0005 Cerotic Acid + 0.0005 Docosanoic Acid + 0.0005 11-Cis-Eicosenoate + 0.0005 13-Docosenoate + 0.0005 Tridecanoic Acid + 0.0005 7Z-Tetradecenoic Acid + 0.0005 5Z-Tetradecenoic Acid + 0.0005 7Z-Hexadecenoic Acid + 0.0005 10Z-Heptadecenoic Acid + 0.0005 9Z-Heptadecenoic Acid + 0.0005 13Z-Octadecenoic Acid + 0.0005 7Z-Octadecenoic Acid + 0.0005 Nonadecanoic Acid + 0.0005 13Z-Eicosenoic Acid + 0.0005 9Z-Eicosenoic Acid + 0.0005 8Z,11Z-Eicosadienoic Acid + 0.0005 5Z,8Z,11Z-Eicosatrienoic Acid + 0.0005 Heneicosanoic Acid + 0.0005 11Z-Docosenoic Acid + 0.0005 Tricosanoic Acid + 0.0005 17Z-Hexacosenoic Acid + 0.0005 11Z,14Z,17Z-Eicosatrienoic Acid + 0.0005 13Z,16Z,19Z-Docosatrienoic Acid + 0.0005 10Z,13Z,16Z,19Z-Docosatetraenoic Acid + 0.0005 12Z,15Z,18Z,21Z-Tetracosatetraenoic Acid + 0.0005 11Z,14Z-Eicosadienoic Acid + 0.0005 13Z,16Z-Docosadienoic Acid + 0.0005 10Z,13Z,16Z-Docosatriynoic Acid  (cytosol) Closed in the default model.

48. HMR_0691, EC 3.1.6.2
   Fatty-Acid-Ld-Pi-Pool => 0.0031 Adrenic Acid + 0.2118 Arachidonate + 0.0005 Arachidic Acid + 0.0101 Docosapentaenoic Acid + 0.0269 Cervonic Acid, C22:6 N-3 + 0.0124 (4Z,7Z,10Z,13Z,16Z)-Docosa-4,7,10,13,16-Pentaenoic Acid + 0.0228 Dihomo-Gamma-Linolenate + 0.0179 Omega-3-Arachidonic Acid + 0.0005 (9E)-Octadecenoic Acid + 0.0005 Dodecanoic Acid + 0.0056 Tetradecanoic Acid + 0.0005 9E-Tetradecenoic Acid (N-C14:1) + 0.0678 Hexadecanoate (N-C16:0) + 0.0053 Hexadecenoate (N-C16:1) + 0.3553 Octadecanoate (N-C18:0) + 0.136 Octadecenoate (N-C18:1) + 0.0678 Linoleate + 0.0005 Linoelaidic Acid (All Trans C18:2) + 0.0005 Pentadecanoic Acid + 0.0005 Margaric Acid + 0.0266 Vaccenic Acid + 0.0012 Gamma-Linolenate + 0.0019 Alpha-Linolenate + 0.0027 Stearidonic Acid C18:4, N-3 + 0.0043 Timnodonic Acid C20:5, N-3 + 0.0005 Lignocerate + 0.0005 Nervonic Acid + 0.0005 9Z,12Z,15Z,18Z-Tetracosatetraenoic Acid + 0.0005 6Z,9Z,12Z,15Z,18Z-Tetracosapentaenoic Acid + 0.0005 9Z,12Z,15Z,18Z,21Z-Tetracosapentaenoic Acid + 0.0005 6Z,9Z,12Z,15Z,18Z,21Z-Tetracosahexaenoic Acid + 0.0005 Cerotic Acid + 0.0005 Docosanoic Acid + 0.0005 11-Cis-Eicosenoate + 0.0005 13-Docosenoate + 0.0005 Tridecanoic Acid + 0.0005 7Z-Tetradecenoic Acid + 0.0005 5Z-Tetradecenoic Acid + 0.0005 7Z-Hexadecenoic Acid + 0.0005 10Z-Heptadecenoic Acid + 0.0005 9Z-Heptadecenoic Acid + 0.0005 13Z-Octadecenoic Acid + 0.0005 7Z-Octadecenoic Acid + 0.0005 Nonadecanoic Acid + 0.0005 13Z-Eicosenoic Acid + 0.0005 9Z-Eicosenoic Acid + 0.0005 8Z,11Z-Eicosadienoic Acid + 0.0005 5Z,8Z,11Z-Eicosatrienoic Acid + 0.0005 Heneicosanoic Acid + 0.0005 11Z-Docosenoic Acid + 0.0005 Tricosanoic Acid + 0.0005 17Z-Hexacosenoic Acid + 0.0005 11Z,14Z,17Z-Eicosatrienoic Acid + 0.0005 13Z,16Z,19Z-Docosatrienoic Acid + 0.0005 10Z,13Z,16Z,19Z-Docosatetraenoic Acid + 0.0005 12Z,15Z,18Z,21Z-Tetracosatetraenoic Acid + 0.0005 11Z,14Z-Eicosadienoic Acid + 0.0005 13Z,16Z-Docosadienoic Acid + 0.0005 10Z,13Z,16Z-Docosatriynoic Acid  (cytosol) Closed in the default model.

49. HMR_0692, EC 3.1.4.12
   Fatty-Acid-Ld-Sm-Pool => 0.002 Adrenic Acid + 0.0136 Arachidonate + 0.002 Arachidic Acid + 0.002 Docosapentaenoic Acid + 0.003 Cervonic Acid, C22:6 N-3 + 0.002 (4Z,7Z,10Z,13Z,16Z)-Docosa-4,7,10,13,16-Pentaenoic Acid + 0.002 Dihomo-Gamma-Linolenate + 0.002 Omega-3-Arachidonic Acid + 0.002 (9E)-Octadecenoic Acid + 0.002 Dodecanoic Acid + 0.011 Tetradecanoic Acid + 0.002 9E-Tetradecenoic Acid (N-C14:1) + 0.557 Hexadecanoate (N-C16:0) + 0.0358 Hexadecenoate (N-C16:1) + 0.138 Octadecanoate (N-C18:0) + 0.061 Octadecenoate (N-C18:1) + 0.025 Linoleate + 0.002 Linoelaidic Acid (All Trans C18:2) + 0.002 Pentadecanoic Acid + 0.002 Margaric Acid + 0.0453 Vaccenic Acid + 0.002 Gamma-Linolenate + 0.0075 Alpha-Linolenate + 0.002 Stearidonic Acid C18:4, N-3 + 0.0068 Timnodonic Acid C20:5, N-3 + 0.002 Lignocerate + 0.002 Nervonic Acid + 0.002 9Z,12Z,15Z,18Z-Tetracosatetraenoic Acid + 0.002 6Z,9Z,12Z,15Z,18Z-Tetracosapentaenoic Acid + 0.002 9Z,12Z,15Z,18Z,21Z-Tetracosapentaenoic Acid + 0.002 6Z,9Z,12Z,15Z,18Z,21Z-Tetracosahexaenoic Acid + 0.002 Cerotic Acid + 0.002 Docosanoic Acid + 0.002 11-Cis-Eicosenoate + 0.002 13-Docosenoate + 0.002 Tridecanoic Acid + 0.002 7Z-Tetradecenoic Acid + 0.002 5Z-Tetradecenoic Acid + 0.002 7Z-Hexadecenoic Acid + 0.002 10Z-Heptadecenoic Acid + 0.002 9Z-Heptadecenoic Acid + 0.002 13Z-Octadecenoic Acid + 0.002 7Z-Octadecenoic Acid + 0.002 Nonadecanoic Acid + 0.002 13Z-Eicosenoic Acid + 0.002 9Z-Eicosenoic Acid + 0.002 8Z,11Z-Eicosadienoic Acid + 0.002 5Z,8Z,11Z-Eicosatrienoic Acid + 0.002 Heneicosanoic Acid + 0.002 11Z-Docosenoic Acid + 0.002 Tricosanoic Acid + 0.002 17Z-Hexacosenoic Acid + 0.002 11Z,14Z,17Z-Eicosatrienoic Acid + 0.002 13Z,16Z,19Z-Docosatrienoic Acid + 0.002 10Z,13Z,16Z,19Z-Docosatetraenoic Acid + 0.002 12Z,15Z,18Z,21Z-Tetracosatetraenoic Acid + 0.002 11Z,14Z-Eicosadienoic Acid + 0.002 13Z,16Z-Docosadienoic Acid + 0.002 10Z,13Z,16Z-Docosatriynoic Acid  (cytosol) Closed in the default model.

50. HMR_1185, EC 1.14.14.1
   CoA + 4(R)-Hydroxy-Dodec-6Z-Enoate => Oxygen + H+ + Trans-Dodec-2-Enoyl Coenzyme A  (mitochondrion) Closed in the default model.

51. HMR_1227
   CoA + 4(S)-Hydroxy-Dodec-6Z-Enoate => Oxygen + H+ + Trans-Dodec-2-Enoyl Coenzyme A  (mitochondrion) Closed in the default model.

52. HMR_5233, EC 2.3.1.26
   HDL-Remnant (High-Density Lipoprotein) => 20 Cholesterol + 75 Sphingomyelin + 2 Apoa1 + 160 Cholesterol Ester + 90 Phosphatidylcholine + 25 Phosphatidylethanolamine + 30 Phosphatidylserine  (lysosome) Closed in the default model.

53. Protein Degradation, EC 2.3.1.85
   133 H2O + 133 ATP + Apoa1 => 133 Orthophosphate + 23 L-Alanine + 30 L-Glutamate + 11 Glycine + 10 L-Proline + 133 ADP + 12 L-Threonine + 17 L-Arginine + 5 L-Asparagine + 16 L-Aspartate + 19 L-Glutamine + 6 L-Histidine + 41 L-Leucine + 22 L-Lysine + 4 L-Methionine + 8 L-Phenylalanine + 16 L-Serine + 5 L-Tryptophan + 7 L-Tyrosine + 15 L-Valine  (lysosome) Closed in the default model.

54. HMR_5234, EC 2.3.1.26
   20 Cholesterol + 25 Phosphatidylethanolamine + 90 Phosphatidylcholine + 30 Phosphatidylserine + 2 Apoa1 + 160 Cholesterol Ester + 75 Sphingomyelin => HDL (High-Density Lipoprotein)  (endoplasmic reticulum) Closed in the default model.

55. HMR_5238, EC 3.1.1.13
   LDL-Remnant (Low-Density Lipoprotein) => 680 Cholesterol + 160 Sphingomyelin + ApoB100 + 1515 Cholesterol Ester + 110 Cytidine-5'-Diphosphate-Diacylglycerol + 425 Phosphatidylcholine + 30 Phosphatidylethanolamine + 25 1-Acyl-Sn-Glycero-3-Phosphocholine  (lysosome) Closed in the default model.

56. Protein Degradation, EC 2.3.1.85
   2280 H2O + 2280 ATP + ApoB100 => 2280 Orthophosphate + 275 L-Alanine + 298 L-Glutamate + 207 Glycine + 171 L-Proline + 285 L-Isoleucine + 2280 ADP + 300 L-Threonine + 150 L-Arginine + 247 L-Asparagine + 233 L-Aspartate + 25 L-Cysteine + 230 L-Glutamine + 115 L-Histidine + 533 L-Leucine + 357 L-Lysine + 79 L-Methionine + 224 L-Phenylalanine + 392 L-Serine + 37 L-Tryptophan + 151 L-Tyrosine + 252 L-Valine  (lysosome) Closed in the default model.

57. HMR_5239, EC 3.1.1.13
   680 Cholesterol + 30 Phosphatidylethanolamine + 425 Phosphatidylcholine + ApoB100 + 1515 Cholesterol Ester + 25 1-Acyl-Sn-Glycero-3-Phosphocholine + 110 Cytidine-5'-Diphosphate-Diacylglycerol + 160 Sphingomyelin => LDL (Low-Density Lipoprotein)  (endoplasmic reticulum) Closed in the default model.

58. HMR_5243, EC 3.1.1.13
   VLDL-Remnant (Very Low-Density Lipoprotein) => 500 Cholesterol + 755 Sphingomyelin + ApoB100 + 7 ApoE + 1645 Cholesterol Ester + 2165 Phosphatidylcholine + 185 Phosphatidylethanolamine + 165 1-Acyl-Sn-Glycero-3-Phosphocholine + 1-Phosphatidyl-1D-Myo-Inositol  (lysosome) Closed in the default model.

59. Protein Degradation
   158 H2O + 158 ATP + ApoE => 158 Orthophosphate + 39 L-Alanine + 40 L-Glutamate + 18 Glycine + 8 L-Proline + 2 L-Isoleucine + 158 ADP + 12 L-Threonine + 34 L-Arginine + L-Asparagine + 11 L-Aspartate + 2 L-Cysteine + 32 L-Glutamine + 2 L-Histidine + 41 L-Leucine + 13 L-Lysine + 8 L-Methionine + 4 L-Phenylalanine + 14 L-Serine + 8 L-Tryptophan + 4 L-Tyrosine + 24 L-Valine  (lysosome) Closed in the default model.

60. HMR_5244, EC 3.1.1.13
   500 Cholesterol + 185 Phosphatidylethanolamine + 2165 Phosphatidylcholine + 1-Phosphatidyl-1D-Myo-Inositol + ApoB100 + 7 ApoE + 1645 Cholesterol Ester + 165 1-Acyl-Sn-Glycero-3-Phosphocholine + 10385 Triacylglycerol-Ld-Pool + 755 Sphingomyelin => VLDL (Very Low-Density Lipoprotein)  (endoplasmic reticulum) Closed in the default model.

61. HMR_5247, EC 3.1.1.13
   Chylomicron-Remnant [lysosome] => 2 Cholesterol [lysosome] + Sphingomyelin [cytosol] + ApoE [lysosome] + 3 Cholesterol Ester [lysosome] + Phosphatidylcholine [lysosome] + Phosphatidylethanolamine [lysosome] + Phosphatidylserine [lysosome] + 1-Acyl-Sn-Glycero-3-Phosphocholine [lysosome] + 1-Phosphatidyl-1D-Myo-Inositol [lysosome] + 90 Triacylglycerol-Ld-Pool [lysosome] + ApoB48 [lysosome] Closed in the default model.

62. HMR_5257, EC 3.1.1.13
   Fatty-Acid-Ld-Pc-Pool => 0.0709 Arachidonate + 0.2781 Hexadecanoate (N-C16:0) + 0.0026 Stearidonic Acid C18:4, N-3 + 0.2479 Linoleate + 0.0105 Hexadecenoate (N-C16:1) + 0.1143 Octadecenoate (N-C18:1) + 0.0047 Alpha-Linolenate + 0.0036 Gamma-Linolenate + 0.0228 Dihomo-Gamma-Linolenate + 0.0109 Timnodonic Acid C20:5, N-3 + 0.0005 6Z,9Z,12Z,15Z,18Z,21Z-Tetracosahexaenoic Acid + 0.0005 6Z,9Z,12Z,15Z,18Z-Tetracosapentaenoic Acid + 0.0005 Docosanoic Acid + 0.0005 Dodecanoic Acid + 0.0005 Tridecanoic Acid + 0.0054 Tetradecanoic Acid + 0.0005 5Z-Tetradecenoic Acid + 0.0005 9E-Tetradecenoic Acid (N-C14:1) + 0.0005 7Z-Tetradecenoic Acid + 0.0005 Pentadecanoic Acid + 0.0005 7Z-Hexadecenoic Acid + 0.0005 Margaric Acid + 0.0005 10Z-Heptadecenoic Acid + 0.0005 9Z-Heptadecenoic Acid + 0.0005 (9E)-Octadecenoic Acid + 0.0005 13Z-Octadecenoic Acid + 0.0271 Vaccenic Acid + 0.0005 Linoelaidic Acid (All Trans C18:2) + 0.0005 Nonadecanoic Acid + 0.0005 Arachidic Acid + 0.0005 11-Cis-Eicosenoate + 0.0005 13Z-Eicosenoic Acid + 0.0005 9Z-Eicosenoic Acid + 0.0005 8Z,11Z-Eicosadienoic Acid + 0.0005 5Z,8Z,11Z-Eicosatrienoic Acid + 0.0005 Heneicosanoic Acid + 0.0005 13-Docosenoate + 0.0005 11Z-Docosenoic Acid + 0.0005 Tricosanoic Acid + 0.0005 Lignocerate + 0.0005 Nervonic Acid + 0.0005 Cerotic Acid + 0.0005 17Z-Hexacosenoic Acid + 0.0178 Omega-3-Arachidonic Acid + 0.0056 Docosapentaenoic Acid + 0.0005 9Z,12Z,15Z,18Z,21Z-Tetracosapentaenoic Acid + 0.0252 Cervonic Acid, C22:6 N-3 + 0.0005 11Z,14Z,17Z-Eicosatrienoic Acid + 0.0005 13Z,16Z,19Z-Docosatrienoic Acid + 0.0011 Adrenic Acid + 0.0005 9Z,12Z,15Z,18Z-Tetracosatetraenoic Acid + 0.0039 (4Z,7Z,10Z,13Z,16Z)-Docosa-4,7,10,13,16-Pentaenoic Acid + 0.0005 11Z,14Z-Eicosadienoic Acid + 0.0005 13Z,16Z-Docosadienoic Acid + 0.0005 7Z-Octadecenoic Acid + 0.0005 10Z,13Z,16Z,19Z-Docosatetraenoic Acid + 0.0005 12Z,15Z,18Z,21Z-Tetracosatetraenoic Acid + 0.0005 10Z,13Z,16Z-Docosatriynoic Acid + 0.1271 Octadecanoate (N-C18:0)  (endoplasmic reticulum) Closed in the default model.

63. HMR_9022
   Tag-Extraction => 0.5 Triglyceride + 0.5 Tags-Chylomicron-Pool  (extracellular space) Closed in the default model.

64. HMR_9725, EC 2.4.1.142
   NADP+ [cytosol] + NADPH [nucleus] => NADPH [cytosol] + NADP+ [nucleus] Closed in the default model.

65. Vitamina (from HMR), EC 2.4.1.83
   11-Cis-Retinol [cytosol] + 9-Cis-Retinol [cytosol] + 4-Oh-13-Cis-Retinal [cytosol] + 4-Oh-13-Cis-Retinal [endoplasmic reticulum] + 4-Oh-Retinal [cytosol] + 4-Oh-Retinal [endoplasmic reticulum] + 4-Hydroxyvitamin A1 [cytosol] + 4-Hydroxyvitamin A1 [endoplasmic reticulum] + 18-Hydroxy-All-Trans-Retinoate [cytosol] + 18-Hydroxy-All-Trans-Retinoate [endoplasmic reticulum] + N-Retinylidene-N-Retinylethanolamine [cytosol] + 4-Oxo-9-Cis-Retinoyl-Beta-Glucuronide [cytosol] + 4-Oxo-9-Cis-Retinoyl-Beta-Glucuronide [endoplasmic reticulum] + 5,8-Epoxy-13-Cis-Retinoate [cytosol] + 4-Oxoretinol [cytosol] + 4-Oxo-9-Cis-Retinal [cytosol] + 4-Oxo-9-Cis-Retinal [endoplasmic reticulum] + 4-Oxo-13-Cis-Retinoate [endoplasmic reticulum] + 4-Oxo-All-Trans-Retinoate [cytosol] + 4-Oxo-All-Trans-Retinoate [endoplasmic reticulum] => Vitamin A Derivatives [cytosol] Closed in the default model.

66. Cofactors_Vitamins, EC 2.4.1.131
   NADPH [cytosol] + NADH [cytosol] + CoA [cytosol] + Riboflavin [cytosol] + L-Carnitine [cytosol] + Biotin [cytosol] + Adenosylcobalamin [mitochondrion] + Ubiquinol-10 [mitochondrion] + FADH2 [cytosol] + 5,6,7,8-Tetrahydrobiopterin [cytosol] + 5,6,7,8-Tetrahydrofolate [cytosol] + Cytochrome-C [mitochondrion] + Protein N6-(Lipoyl)Lysine [cytosol] + 0.1 Vitamin A Derivatives [cytosol] + 0.1 Vitamin D Derivatives [cytosol] + 0.1 Vitamin E Derivatives [cytosol] => Cofactors And Vitamins [cytosol] Closed in the default model.

67. Vitamind (from HMR)
   25-Hydroxyvitamin D3-26,23-Lactone [cytosol] + 25-Hydroxyvitamin D3-26,23-Lactone [mitochondrion] + 24-Oxo-1Alpha,23,25-Trihydroxyvitamin D3 [cytosol] + 24-Oxo-1Alpha,23,25-Trihydroxyvitamin D3 [mitochondrion] => Vitamin D Derivatives [cytosol] Closed in the default model.

68. Vitamine (from HMR), EC 2.4.1.258
   3'-Carboxy-Alpha-Chromanol + Gama-Cehc-Glucuronide => Vitamin E Derivatives  (cytosol) Closed in the default model.

69. Xenobiotics (from HMR), EC 2.4.1.259
   4,5-Dihydro-4-Hydroxy-5-S-Glutathionyl-Benzo[A]Pyrene + 7,8-Dihydro-7-Hydroxy-8-S-Glutathionyl-Benzo[A]Pyrene + Benzo[A]Pyrene-7,8-Dihydrodiol-9,10-Oxide + 9-Hydroxybenzo[A]Pyrene-4,5-Oxide + (1R)-Hydroxy-(2R)-Glutathionyl-1,2-Dihydronaphthalene + 1,2-Naphthoquinone + 1,2-Dihydroxy-3,4-Epoxy-1,2,3,4-Tetrahydronaphthalene + 1,4-Naphthoquinone + (1S)-Hydroxy-(2S)-Glutathionyl-1,2-Dihydronaphthalene + Aflatoxin Q1 + Aflatoxin-M1-8,9-Epoxide + Aflatoxin B1-Endo-8,9-Epoxide + Aflatoxin B1Exo-8,9-Epoxide-Gsh + 6-[2,3-Dihydroxy-1-(Hydroxymethyl)Propyl]-1,2-Dihydro-7-Hydroxy-9-Methoxy-Cyclopenta[C][1]Benzopyran-3,4-Dione + S-(1,2-Dichlorovinyl)Glutathione + Hydrochloric Acid + Dichloroacetate + Trichloroethanol Glucuronide + 3,4-Dihydro-3-Hydroxy-4-S-Glutathionyl Bromobenzene + 4-Bromo-3,5-Cyclohexadiene-1,2-Dione + 2-Bromophenol + 2,3-Dihydro-2-S-Glutathionyl-3-Hydroxy Bromobenzene + (1Aalpha,2Beta,3Alpha,11Calpha)-1A,2,3,11C-Tetrahydro-6,11-Dimethylbenzo[6,7]Phenanthro[3,4-B]Oxirene-2,3-Diol + 7-Hydroxymethyl-12-Methylbenz[A]Anthracene Sulfate + Trans-5,6-Dihydro-5,6-Dihydroxy-7,12-Dimethylbenz[A]Anthracene + 4-(Methylnitrosamino)-1-(1-Oxido-3-Pyridinyl)-1-Butanone + 4-(Methylnitrosamino)-1-(3-Pyridyl)-1-Butanol Glucuronide + Nnal-N-Glucuronide + 4-(Methylnitrosamino)-1-(3-Pyridyl-N-Oxide)-1-Butanol + Nitrogen + 3-Succinoylpyridine + N-Nitrosomethanamine + Gamma-Hydroxy-3-Pyridinebutanoate + 1-Nitro-5-Hydroxy-6-Glutathionyl-5,6-Dihydronaphthalene + 1-Nitro-5-Glutathionyl-6-Hydroxy-5,6-Dihydronaphthalene + 1-Nitro-5,6-Dihydroxy-Dihydronaphthalene + 1-Nitro-7-Hydroxy-8-Glutathionyl-7,8-Dihydronaphthalene + 1-Nitro-7-Glutathionyl-8-Hydroxy-7,8-Dihydronaphthalene + 1-Naphthylamine + S-(2,2-Dichloro-1-Hydroxy)Ethyl Glutathione + 2,2-Dichloro-1,1-Ethanediol + 2 Hydrobromic Acid + S-(2-Hydroxyethyl)Glutathione =>  (cytosol) Closed in the default model.

70. Arachidonates, EC 2.4.1.260
   12R-Hydroperoxyeicosatetraenoate [cytosol] + 15-Dehydro-Prostaglandin E1 [cytosol] + 12 Hydroxy Arachidonic Acid [endoplasmic reticulum] + W-Hydroxyl Arachidonic Acid [endoplasmic reticulum] + 18 Hydroxy Arachidonic Acid [endoplasmic reticulum] + Prostaglandin E2 [endoplasmic reticulum] + 13-Cis-Retinoyl Glucuronide [endoplasmic reticulum] + W-Hydroxyl Arachidonic Acid [cytosol] + Malonic Dialdehyde [cytosol] + (12S)-12-hydroxyheptadeca-5,8,10-trienoic acid (12S-HHT) [cytosol] + 12-Oxo-C-Ltb3 [endoplasmic reticulum] + 10,11-Dihydro-12R-Hydroxy-Leukotriene C4 [cytosol] + 10,11-Dihydro-12R-Hydroxy-Leukotriene C4 [mitochondrion] + 10,11-Dihydro-12R-Hydroxy-Leukotriene C4 [peroxisome] + 15-Epi-Lipoxin A4 [cytosol] + 15-Epi-Lipoxin A4 [endoplasmic reticulum] + 15-Epi-Lipoxin A4 [peroxisome] + 15-Epi-Lipoxin B4 [cytosol] + 15-Epi-Lipoxin B4 [endoplasmic reticulum] + 15-Epi-Lipoxin B4 [peroxisome] + 12-Hydroperoxyeicosatetraenoate Glyceryl Ester [cytosol] + Prostaglandin Pge2 1-Glyceryl Ester [cytosol] + Prostaglandin Pge2 3-Glyceryl Ester [cytosol] + Prostaglandin Pgb2 Glyceryl Ester [cytosol] + Prostaglandin J2 [endoplasmic reticulum] + N-Acetyl-Leukotriene E4 [cytosol] + N-Acetyl-Leukotriene E4 [nucleus] + 11Beta-Hydroxyandrost-4-Ene-3,17-Dione [cytosol] + 11Beta-Hydroxyandrost-4-Ene-3,17-Dione [mitochondrion] + 11Beta-Hydroxyandrost-4-Ene-3,17-Dione [endoplasmic reticulum] + 6-Oxo-Prostaglandin F1Alpha [endoplasmic reticulum] + 20-Trihydroxy-Leukotriene-B4 [cytosol] + 12,20-Dioxo-Leukotriene B4 [cytosol] + Lipoxin B4 [endoplasmic reticulum] + Lipoxin B4 [peroxisome] + Lipoxin A4 [endoplasmic reticulum] + Lipoxin A4 [peroxisome] + 12-Hydroxy-13-O-D-Glucuronoside-Octadec-9Z-Enoate [cytosol] + 12-Hydroxy-13-O-D-Glucuronoside-Octadec-9Z-Enoate [endoplasmic reticulum] + 12-O-D-Glucuronoside-13-Hydroxyoctadec-9Z-Enoate [cytosol] + 12-O-D-Glucuronoside-13-Hydroxyoctadec-9Z-Enoate [endoplasmic reticulum] + 10-Hydroxy-Octadec-12Z-Enoate-9-Beta-D-Glucuronide [cytosol] + 10-Hydroxy-Octadec-12Z-Enoate-9-Beta-D-Glucuronide [endoplasmic reticulum] + 5,6-Epoxy-8,11,14-eicosatrienoic Acid [endoplasmic reticulum] + 8,9-Epoxyeicosatrienoic Acid [endoplasmic reticulum] + 14,15-Epoxy-5,8,11-Eicosatrienoic Acid [endoplasmic reticulum] + 6-Trans-Leukotriene B4 (5S,12R-Dihydroxy-6E,8E,10E,14Z-Eicosatetraenoic Acid) [cytosol] + 6E-12-Epi-Leukotriene B4 (5S,12S-Dihydroxy-6E,8E,10E,14Z-Eicosatetraenoic Acid) [mitochondrion] + 6E-12-Epi-Leukotriene B4 (5S,12S-Dihydroxy-6E,8E,10E,14Z-Eicosatetraenoic Acid) [peroxisome] + 6,7-Dihydro-Leukotriene B4 [cytosol] + 6,7-Dihydro-Leukotriene B4 [endoplasmic reticulum] + 5-Oxo-12(R)-Hydroxy-Eicosa-8E,10E,14Z-Trienoyl Coenzyme A [cytosol] + 5-Oxo-12(R)-Hydroxy-Eicosa-8E,10E,14Z-Trienoyl Coenzyme A [endoplasmic reticulum] + 5-Oxo-12(S)-Hydroxy-Eicosa-8E,10E,14Z-Trienoyl Coenzyme A [cytosol] + 5-Oxo-12(S)-Hydroxy-Eicosa-8E,10E,14Z-Trienoyl Coenzyme A [endoplasmic reticulum] + 11-Hydroperoxyoctadeca-9,12-Dienoic Acid [cytosol] + 15-Deoxy-Pgd2 [cytosol] + 3(S),10(R)-Oh-Octadeca-6-Trans-4,12-Cis-Trienoate [mitochondrion] + 3(S),10(R)-Oh-Octadeca-6-Trans-4,12-Cis-Trienoate [peroxisome] + 11,15-Cyclo-8,12,14-Trihydroxy-(5Z,9E)-Eicosadienoic Acid [cytosol] + 20-Hydroxy-5S-Hydroxyeicosatetraenoic Acid [cytosol] + 5,15-Dihydroxyeicosatetraenoic Acid [cytosol] + 5-Hydroperoxy-Epa [nucleus] + 15(S)-(15R)-15-Hydroxyeicosa-5Z,8Z,11Z,13E,17Z-Pentaenoate [cytosol] + 5,12-Dihydroxy-6E-Ltb5 [cytosol] + Leukotriene D5 [cytosol] + Prostaglandin-E3 [nucleus] + 5(S),6(S)-Epoxy-15(R)-HEPE [nucleus] + 5,12,18R-TriHEPE [cytosol] + 15-Epi-Lipoxin B5 [cytosol] + 15-Epi-Lipoxin B5 [endoplasmic reticulum] + 15-Epi-Lipoxin B5 [peroxisome] + 15-Epi-Lipoxin A5 [cytosol] + 15-Epi-Lipoxin A5 [endoplasmic reticulum] + 15-Epi-Lipoxin A5 [peroxisome] + (+-)-5-Hydroxy-6E,8Z,11Z,14Z,17Z-Eicosapentaenoic Acid [peroxisome] + 18R-Hydroxy-5Z,8Z,11Z,14Z,16E-Eicosapentaenoic Acid [cytosol] + 20-Hydroxy-Leukotriene B5 [cytosol] + 20-Hydroxy-Leukotriene B5 [endoplasmic reticulum] + 5,12,20-Trihete [cytosol] + 20-Oh-Hepoxilin A3 [cytosol] + 20-Oh-Hepoxilin A3 [endoplasmic reticulum] + (5Z,9E,12S,14Z)-8,11,12-Trihydroxyicosa-5,9,14-Trienoic Acid (Trioxilin A3) [cytosol] + (5Z,9E,12S,14Z)-8,11,12-Trihydroxyicosa-5,9,14-Trienoic Acid (Trioxilin A3) [endoplasmic reticulum] + (5Z,9E,12S,14Z)-8,11,12-Trihydroxyicosa-5,9,14-Trienoic Acid (Trioxilin A3) [peroxisome] + Hepoxilin A3-C [cytosol] + Hepoxilin A3-C [peroxisome] + 5,8,10,14-Eicosatetraenoicacid (12,20-Dihete) [cytosol] + 5,8,10,14-Eicosatetraenoicacid (12,20-Dihete) [endoplasmic reticulum] + S-(Prostaglandin J2)-Glutathione [cytosol] + S-(11-Oh-9-Deoxy-Delta9,12-Prostaglandin D2)-Glutathione [cytosol] + S-(11-Hydroxy-9-Deoxy-Delta12-Prostaglandin D2)-Glutathione [cytosol] + S-(Prostaglandin A2)-Glutathione [cytosol] + S-(Prostaglandin A1)-Glutathione [cytosol] + Omega-Carboxy-Trinor-Leukotriene B4 [mitochondrion] + Omega-Carboxy-Trinor-Leukotriene B4 [peroxisome] + 15-Hydroxy-(8Z,11Z,13E)-Eicosatrienoate [cytosol] + 16,18-Oxo-18 Coenzyme A-Dinor-Lte4 [peroxisome] + 18-Carboxy-Dinor-Lte4 [peroxisome] + 13E-Tetranor-16-Carboxy-Lte4 [peroxisome] + 12-Oxo-10,11-Dihydro-20-Cooh-Ltb4 [cytosol] + 11-Dehydrothromboxane B2 [cytosol] + 7-HETE [cytosol] + 8-Hydroxy-5Z,9E,11Z,14Z-Eicosatetraenoic Acid [cytosol] + 9-Hydroxy-5Z,7E,11Z,14Z-Eicosatetraenoic Acid [cytosol] + 11-HETE [cytosol] + 13-Hydroxy-5Z,8Z,11Z,14Z-Eicosatetraenoate [cytosol] + 16R-Hydroxy-5Z,8Z,11Z,14Z-Eicosatetraenoic Acid [cytosol] + 17-Hydroxy-5Z,8Z,11Z,14Z-Eicosatetraenoic Acid [cytosol] + 18-Hydroxy-5Z,8Z,11Z,14Z-Eicosatetraenoic Acid [cytosol] + 19S-Hydroxy-5Z,8Z,11Z,14Z-Eicosatetraenoic Acid [cytosol] + 5,6-Dihydroxy-8Z,11Z,14Z-Eicosatrienoic Acid [cytosol] + 8,9-Dihydroxy-5Z,11Z,14Z-Eicosatrienoic Acid [cytosol] + 11,12-Dihydroxy-5Z,8Z,14Z-Eicosatrienoic Acid [cytosol] + 14,15-Dihydroxy-5Z,8Z,11Z-Eicosatrienoic Acid [cytosol] + 11,12,15-Trihydroxyeicosatrienoic Acid [cytosol] + 11,14,15-Trihydroxy-5Z,8Z,12E-Eicosatrienoic Acid [cytosol] + Lipoxin A4 [nucleus] + 12-Oxo-5Z,8Z,10E,14Z-Eicosatetraenoic Acid [cytosol] + 10,11S,12R-Trihydroxy-5Z,8Z,14Z-Eicosatrienoic Acid [cytosol] + 8S-Hydroxy-5Z,9E,11Z,14Z-Eicosatetraenoic Acid [cytosol] + (5Z,8Z,12E,14Z)-(11R)-Hydroperoxyeicosa-5,8,12,14-Tetraenoic Acid (11(R)-HPETE) [cytosol] + 5,6-Epoxy-(8Z)-Tetradecenoic Acid [cytosol] + 8,9-Epoxy-(5Z)-Tetradecenoic Acid [cytosol] + 11,12-Dihydroxy-5(E),7(E),9(E),14(Z)-Eicosatetraenoate [cytosol] + 12R-Hydroxy-5Z,8Z,12Z-Eicosatrienoic Acid [cytosol] + 11-Trans-Leukotriene E4 [cytosol] + 5S,12S-Dihydroxy-6Z,8E,10E,14Z-Eicosatetraenoic Acid [cytosol] + 13,14-Dihydro-Lipoxin A4 [cytosol] + 12-Oxo-10,11-Dihydro-20-Cooh-Ltb4 [endoplasmic reticulum] + 6-Trans-Leukotriene B4 (5S,12R-Dihydroxy-6E,8E,10E,14Z-Eicosatetraenoic Acid) [peroxisome] + 6,7-Dihydro-Leukotriene B4 [mitochondrion] + 6,7-Dihydro-Leukotriene B4 [peroxisome] + 6E-12-Epi-Leukotriene B4 (5S,12S-Dihydroxy-6E,8E,10E,14Z-Eicosatetraenoic Acid) [cytosol] + 6,7-Dihydro-12-Epi-Leukotriene B4 [cytosol] + 6,7-Dihydro-12-Epi-Leukotriene B4 [mitochondrion] + 6,7-Dihydro-12-Epi-Leukotriene B4 [peroxisome] + 18-Carboxy Dinor Leukotriene B4 [mitochondrion] + 6-Keto-Prostaglandin E1 [cytosol] + 9S,11R-Dihydroxy-15-Oxo-5Z,13E-Prostadienoic Acid [cytosol] + 11,15-Dioxo-9S-Hydroxy-5Z-Prostenoic Acid [cytosol] + 9S-Hydroxy-11-Oxo-5Z,12E,14E-Prostatrienoic Acid [cytosol] + 15-Oxo-Prostaglandin E2-Glyceryl Ester [cytosol] + 11-Oxo-5Z,9,12E,14E-Prostatetraenoic Acid [cytosol] + Prostaglandin H1 [endoplasmic reticulum] + (9Z,11E)-(13S)-13-Hydroxyoctadeca-9,11-Dienoic Acid [cytosol] + 6-Trans-Leukotriene B4 (5S,12R-Dihydroxy-6E,8E,10E,14Z-Eicosatetraenoic Acid) [mitochondrion] => Closed in the default model.

71. Steroids (from HMR), EC 2.4.1.261
   Quinoline-4,8-Diol [cytosol] + 4,6-Dihydroxyquinoline [cytosol] + W Hydroxy Testosterone [endoplasmic reticulum] + 3-Monoiodo-L-Thyronine [endoplasmic reticulum] + 2-Hydroxy-3-Methoxy-17Beta-Estradiol [cytosol] + 4-Methoxy-17Beta-Estradiol [cytosol] + 4-Methoxyestrone [cytosol] + 2-Methoxyestrone [cytosol] + 2-Methoxyestrone [endoplasmic reticulum] + 2-Hydroxy-3-Methoxyestrone [cytosol] + 2-Hydroxy-17Beta-Estradiol-4-S-Glutathione [cytosol] + 2-Hydroxy-17Beta-Estradiol-4-S-Glutathione [mitochondrion] + 2-Hydroxy-17Beta-Estradiol-4-S-Glutathione [endoplasmic reticulum] + 2-Hydroxy-17Beta-Estradiol-4-S-Glutathione [peroxisome] + 2-Hydroxyestrone-1-S-Glutathione [cytosol] + 2-Hydroxyestrone-1-S-Glutathione [mitochondrion] + 2-Hydroxyestrone-1-S-Glutathione [endoplasmic reticulum] + 2-Hydroxyestrone-1-S-Glutathione [peroxisome] + 4-Hydroxy-17Beta-Estradiol-2-S-Glutathione [cytosol] + 4-Hydroxy-17Beta-Estradiol-2-S-Glutathione [mitochondrion] + 4-Hydroxy-17Beta-Estradiol-2-S-Glutathione [endoplasmic reticulum] + 4-Hydroxy-17Beta-Estradiol-2-S-Glutathione [peroxisome] + 4-Hydroxyestrone-2-S-Glutathione [cytosol] + 4-Hydroxyestrone-2-S-Glutathione [mitochondrion] + 4-Hydroxyestrone-2-S-Glutathione [endoplasmic reticulum] + 4-Hydroxyestrone-2-S-Glutathione [peroxisome] + 3-O-Methyldopa [cytosol] + 4,6,7-Trihydroxy-1,2,3,4-Tetrahydroisoquinoline [cytosol] + 21-Hydroxyallopregnanolone [cytosol] + 27Alpha-Hydroxy-7-Dehydrocholesterol [cytosol] + 16Alpha-Hydroxyestrone [cytosol] + 16Alpha-Hydroxyestrone [endoplasmic reticulum] + 2-Hydroxy-17Beta-Estradiol-1-S-Glutathione [cytosol] + 2-Hydroxy-17Beta-Estradiol-1-S-Glutathione [mitochondrion] + 2-Hydroxy-17Beta-Estradiol-1-S-Glutathione [endoplasmic reticulum] + 2-Hydroxy-17Beta-Estradiol-1-S-Glutathione [peroxisome] + 2-Hydroxyestrone-4-S-Glutathione [cytosol] + 2-Hydroxyestrone-4-S-Glutathione [mitochondrion] + 2-Hydroxyestrone-4-S-Glutathione [endoplasmic reticulum] + 2-Hydroxyestrone-4-S-Glutathione [peroxisome] + 2-Methoxyestradiol-17Beta [cytosol] + 4-(2-Amino-3-Hydroxyphenyl)-4-Oxobutanoic Acid O-Glucoside [cytosol] + 3Alpha,7Alpha,12Alpha,25-Tetrahydroxy-5Beta-Cholestane-24-One [endoplasmic reticulum] + 2-Hydroxyestradiol [endoplasmic reticulum] + 4-Hydroxy-2-Nonenal [cytosol] + 3Alpha-Hydroxy-5Alpha-Pregnan-20-One [cytosol] + Estrone-2,3-Semiquinone [endoplasmic reticulum] + Estrone-3,4-Semiquinone [endoplasmic reticulum] + 2-Hydroxyestradiol [lysosome] + 4-(Methylnitrosamino)-1-(1-Oxido-3-Pyridinyl)-1-Butanone [cytosol] + Methaneselenol [cytosol] => Closed in the default model.

72. Others (from HMR), EC 2.4.1.117
   3,4-Dihydroxymandelate [cytosol] + 5-Methoxyindoleacetate [cytosol] + 5-Guanidino-2-Oxopentanoic Acid [peroxisome] + 5-Amino-2-Oxopentanoic Acid [peroxisome] + Imidazol-4-Ylacetate [mitochondrion] + 1D-Myo-Inositol 3,4,5,6-Tetrakisphosphate [cytosol] + 4-Acetamidobutanoate [cytosol] + Peptide Sans Lysine [endoplasmic reticulum] + 6-Pyruvoyl-5,6,7,8-Tetrahydropterin [nucleus] + Selenohomocysteine [cytosol] + Dtdp-L-Rhamnose [cytosol] + Uridine-5'-Diphosphate-Alpha-D-Xylose [Golgi apparatus] + Mito-ACP [mitochondrion] + Spermidine Dialdehyde [cytosol] + Spermidine Dialdehyde [extracellular space] + Spermidine Dialdehyde [peroxisome] + Spermine Dialdehyde [cytosol] + Spermine Dialdehyde [peroxisome] + 3,5,3,5-Tetraiodo-L-Thyronine-Beta-D-Glucuronoside [cytosol] + 3,5,3,5-Tetraiodo-L-Thyronine-Beta-D-Glucuronoside [endoplasmic reticulum] + 3,3,5-Triiodo-L-Thyronine-Beta-D-Glucuronoside [cytosol] + 3,3,5-Triiodo-L-Thyronine-Beta-D-Glucuronoside [endoplasmic reticulum] + Acetamidopropanal [cytosol] + Acetamidopropanal [peroxisome] + 7Alpha-Hydroxy-3-Oxo-4-Cholestenoic Acid Anion [mitochondrion] + Taurodeoxycholic Acid [cytosol] + Taurodeoxycholic Acid [peroxisome] + 1,2-Dehydrosalsolinol [cytosol] + 3,5-Dihydroxy-3,4-Dihydro-1,4-Benzothiazine [cytosol] + Methyl Indole-3-Acetate [cytosol] + N-Acetyl-5-Methoxykynuramine [cytosol] + Nitryl Chloride [cytosol] + 5-S-Glutathionyl-Aminochrome Reduced [cytosol] + Peroxynitrite [cytosol] + 5,6-Indolequinone-2-Carboxylate [cytosol] + N,N-Dimethylindoliumolate [cytosol] + Azelaic Acid [cytosol] + 5,9,11-Trihydroxyprosta-6E,14Z-Dien-1-Oate [cytosol] + 5,9-Cyclo-6,8,12-Trihydroxy-(10E,14Z)-Eicosadienoic Acid [cytosol] + 9,11,15-Trihydroxyprosta-5Z,13E-Dien-1-Oate [cytosol] + S-[2-Carboxy-1-(1H-Imidazol-4-Yl)Ethyl]-3-Thiolactate [cytosol] + Selenomethionine Se-Oxide [cytosol] + Imidazol-4-Ylacetate [cytosol] + Adenosine 3,5-Bismonophosphate [lysosome] + Phytosphingosine [cytosol] + Gq1C [cytosol] + 7Alpha,25-Dihydroxycholest-4-En-3-One [endoplasmic reticulum] + 3-(Methylthio)Propionic Acid [cytosol] + (S)-Ureidoglycolate [cytosol] + 2-Acyl-Sn-Glycero-3-Phosphocholine [cytosol] + 1,2-D-Glucosyl-5-D-(Galactosyloxy)-L-Lysine-Procollagen [cytosol] + Adenylated Molybdopterin [cytosol] + Farnesal [cytosol] + 1-Alkenyl-2-Acylglycerol [cytosol] + 1-Pyrroline-2-Carboxylate [cytosol] => Closed in the default model.

73. Albumin Protein Assembly
   2436 H2O + 2436 ATP + 62 L-Glutamate + 36 L-Aspartate + 63 L-Alanine + 17 L-Asparagine + 35 L-Cysteine + 20 L-Glutamine + 13 Glycine + 28 L-Serine + 29 L-Threonine + 60 L-Lysine + 27 L-Arginine + 7 L-Methionine + 16 L-Histidine + 19 L-Tyrosine + 9 L-Isoleucine + 64 L-Leucine + 2 L-Tryptophan + 35 L-Phenylalanine + 24 L-Proline + 43 L-Valine => 1827 ADP + 1827 Orthophosphate + 609 AMP + 609 Diphosphate + Albumin  (cytosol)
   Genes: ALB Closed in the default model.

74. Protein Degradation
   304 H2O + 304 ATP + Albumin => 304 ADP + 304 Orthophosphate + 62 L-Glutamate + 36 L-Aspartate + 63 L-Alanine + 17 L-Asparagine + 35 L-Cysteine + 20 L-Glutamine + 13 Glycine + 28 L-Serine + 29 L-Threonine + 60 L-Lysine + 27 L-Arginine + 7 L-Methionine + 16 L-Histidine + 19 L-Tyrosine + 9 L-Isoleucine + 64 L-Leucine + 2 L-Tryptophan + 35 L-Phenylalanine + 24 L-Proline + 43 L-Valine  (cytosol) Closed in the default model.

75. Serpin Peptidase Inhibitor, Clade A (Alpha-1 Antiproteinase, Antitrypsin), Member 3 Protein Assembly
   1692 H2O + 1692 ATP + 29 L-Glutamate + 25 L-Aspartate + 34 L-Alanine + 19 L-Asparagine + 3 L-Cysteine + 17 L-Glutamine + 16 Glycine + 30 L-Serine + 29 L-Threonine + 26 L-Lysine + 16 L-Arginine + 14 L-Methionine + 9 L-Histidine + 9 L-Tyrosine + 20 L-Isoleucine + 59 L-Leucine + 3 L-Tryptophan + 25 L-Phenylalanine + 16 L-Proline + 24 L-Valine => 1269 ADP + 1269 Orthophosphate + 423 AMP + 423 Diphosphate + Antichymotrypsin  (cytosol)
   Genes: SERPINA3 Closed in the default model.

76. Protein Degradation
   211 H2O + 211 ATP + Antichymotrypsin => 211 ADP + 211 Orthophosphate + 29 L-Glutamate + 25 L-Aspartate + 34 L-Alanine + 19 L-Asparagine + 3 L-Cysteine + 17 L-Glutamine + 16 Glycine + 30 L-Serine + 29 L-Threonine + 26 L-Lysine + 16 L-Arginine + 14 L-Methionine + 9 L-Histidine + 9 L-Tyrosine + 20 L-Isoleucine + 59 L-Leucine + 3 L-Tryptophan + 25 L-Phenylalanine + 16 L-Proline + 24 L-Valine  (cytosol) Closed in the default model.

77. Serpin Peptidase Inhibitor, Clade A (Alpha-1 Antiproteinase, Antitrypsin), Member 1 Protein Assembly
   1672 H2O + 1672 ATP + 32 L-Glutamate + 24 L-Aspartate + 26 L-Alanine + 19 L-Asparagine + 3 L-Cysteine + 18 L-Glutamine + 24 Glycine + 25 L-Serine + 30 L-Threonine + 34 L-Lysine + 7 L-Arginine + 10 L-Methionine + 13 L-Histidine + 6 L-Tyrosine + 20 L-Isoleucine + 51 L-Leucine + 3 L-Tryptophan + 27 L-Phenylalanine + 19 L-Proline + 27 L-Valine => 1254 ADP + 1254 Orthophosphate + 418 AMP + 418 Diphosphate + Antitrypsin  (cytosol)
   Genes: SERPINA1 Closed in the default model.

78. Protein Degradation
   209 H2O + 209 ATP + Antitrypsin => 209 ADP + 209 Orthophosphate + 32 L-Glutamate + 24 L-Aspartate + 26 L-Alanine + 19 L-Asparagine + 3 L-Cysteine + 18 L-Glutamine + 24 Glycine + 25 L-Serine + 30 L-Threonine + 34 L-Lysine + 7 L-Arginine + 10 L-Methionine + 13 L-Histidine + 6 L-Tyrosine + 20 L-Isoleucine + 51 L-Leucine + 3 L-Tryptophan + 27 L-Phenylalanine + 19 L-Proline + 27 L-Valine  (cytosol) Closed in the default model.

79. Apolipoprotein B Protein Assembly
   18244 H2O + 18244 ATP + 298 L-Glutamate + 233 L-Aspartate + 275 L-Alanine + 247 L-Asparagine + 25 L-Cysteine + 230 L-Glutamine + 207 Glycine + 392 L-Serine + 300 L-Threonine + 357 L-Lysine + 150 L-Arginine + 79 L-Methionine + 115 L-Histidine + 151 L-Tyrosine + 285 L-Isoleucine + 533 L-Leucine + 37 L-Tryptophan + 224 L-Phenylalanine + 171 L-Proline + 252 L-Valine => 13683 ADP + 13683 Orthophosphate + 4561 AMP + 4561 Diphosphate + ApoB100  (cytosol)
   Genes: APOB Closed in the default model.

Subsystem: Exchange/demand reaction